One subsystem of AGORA2 Streptococcus intermedius JTH08, a genome-scale metabolic model of Streptococcus intermedius JTH08, version 2.01: 6 reactions and 3 genes.

- 2-deoxyadenosine + phosphate <-> 2-Deoxy-D-ribose 1-phosphate + Adenine in the cytosol. Purine-Nucleoside Phosphorylase (Deoxyadenosine) (EC 2.4.2.1), encoded by g.27005.CDS.670 or g.27005.CDS.985. Rhea 27745; KEGG R02557; MetaNetX MNXR103344.
- Deoxyguanosine + phosphate <-> 2-Deoxy-D-ribose 1-phosphate + Guanine in the cytosol. Purine-Nucleoside Phosphorylase (Deoxyguanosine) (EC 2.4.2.1, 2.4.2.4), encoded by g.27005.CDS.670 or g.27005.CDS.985. Rhea 27741; KEGG R01969; MetaNetX MNXR103346.
- Deoxyinosine + phosphate <-> 2-Deoxy-D-ribose 1-phosphate + Hypoxanthine in the cytosol. Purine-Nucleoside Phosphorylase (Deoxyinosine) (EC 2.4.2.1, 2.4.2.4), encoded by g.27005.CDS.670 or g.27005.CDS.985. Rhea 27753; KEGG R02748; MetaNetX MNXR103348.
- Inosine + phosphate <-> Hypoxanthine + alpha-D-Ribose 1-phosphate in the cytosol. Purine-Nucleoside Phosphorylase (Inosine) (EC 2.4.2.1, 2.4.2.15), encoded by g.27005.CDS.670 or g.27005.CDS.985. Rhea 27649; KEGG R01863; MetaNetX MNXR103347.
- Guanosine + phosphate <-> Guanine + alpha-D-Ribose 1-phosphate in the cytosol. Purine-Nucleoside Phosphorylase (Guanosine) (EC 2.4.2.1, 2.4.2.15), encoded by g.27005.CDS.985 or g.27005.CDS.670. Rhea 13236; KEGG R02147; MetaNetX MNXR103345.
- 5-Phospho-alpha-D-ribose 1-diphosphate + Xanthine -> Diphosphate + Xanthosine 5-phosphate in the cytosol. xanthine phosphoribosyltransferase (EC 2.4.2.22, 2.4.2.8), encoded by 591365.3.947.peg. KEGG R02142; MetaNetX MNXR105243.

Genes: g.27005.CDS.670, g.27005.CDS.985, 591365.3.947.peg

Subsystem: Purine catabolism